1127122.3 (emmamglass/PATHGENN): Taurine and hypotaurine metabolism
Organism: Helicobacter pylori XZ274
3 reactions and 3 genes.
The model file names no subsystems; reactions are grouped by the subsystem or pathway that their identifiers have in BiGG, VMH, KEGG or MetaCyc, so a group may be only a fragment of its pathway.
Gene identifiers with a prefix, such as hey:MWE_1058, appear to be sequence matches in KEGG and can belong to other species.

1. Acetate Kinase (Ec:2.7.2.1) (rxn34299_c), EC 2.7.2.15
   ATP + Acetate <-> ADP + Acetylphosphate  (cytosol)
   Genes: hey:MWE_1058

2. Acetyl-Coa:Phosphate Acetyltransferase (rxn34298_c), EC 2.3.1.8
   Phosphate + Acetyl-CoA <-> CoA + Acetylphosphate  (cytosol)
   Genes: hey:MWE_1059

3. (5-L-Glutamyl)-Peptide:Taurine 5-Glutamyltransferase (rxn06025_c), EC 2.3.2.2
   Taurine + (5-L-Glutamyl)-peptide <-> 5-Glutamyl-taurine + Peptide  (cytosol)
   Genes: hey:MWE_1302

Genes: hey:MWE_1058, hey:MWE_1302, hey:MWE_1059